L-lysine biosynthesis V in Pseudomonas putida KT2440
Subsystem of RA7 (SystemsBioinformatics/pub-data), a genome-scale metabolic model of Pseudomonas putida KT2440. It holds 3 reactions and 9 genes.

1. alpha-aminoadipate aminotransferase;L-2-aminoadipate aminotransferase;2-aminoadipate-2-oxoglutarate aminotransferase, EC 2.6.1.39
   2-oxoglutarate + L-2-aminoadipate ⇌ 2-oxoadipate + L-glutamate  (system)
   Genes: PP_1109 or PP_2542 or PP_2642 or PP_3544 or PP_4197 or PP_5275 or PP_5342

2. [LysW]-L-L-2-aminoadipate 6-kinase;[LysW]-L-2-aminoadipate 6-kinase;[LysW]-L-2aminoadipate 6-kinase
   ATP + C-terminal-L-glutamyl-gamma-L-alpha-aminoadipate(3-) → ADP + C-terminal-L-glutamyl-gamma-L-alpha-aminoadipate 6-phosphate(4-)  (system)
   Genes: PP_5289

3. [LysW]-L-2-aminoadipate 6-phosphate reductase
   C-terminal-L-glutamyl-gamma-L-alpha-aminoadipate 6-phosphate(4-) + NADPH + H+ → C-terminal-L-glutamyl-gamma-L-alpha-aminoadipate semialdehyde(2-) + NADP+ + phosphate  (system)
   Genes: PP_0432